One subsystem of 1358410.3 (emmamglass/PATHGENN), a genome-scale metabolic model of Campylobacter coli 15-537360: 19 reactions and 23 genes.
The model file names no subsystems; reactions are grouped by the subsystem or pathway that their identifiers have in BiGG, VMH, KEGG or MetaCyc, so a group may be only a fragment of its pathway.
The model names genes by KEGG entries, such as ccq:N149_0381. These are probably homologs, not this organism's own genes.

- D-Arabinose5-phosphate + H2O + Phosphoenolpyruvate -> 3-Deoxy-D-manno-octulosonate8-phosphate + Phosphate in the cytosol. 2-Dehydro-3-deoxy-D-octonate-8-phosphate (EC 2.5.1.55, 4.1.2.16), encoded by ccq:N149_0381.
- H2O + 3-Deoxy-D-manno-octulosonate8-phosphate -> KDO + Phosphate in the cytosol. 3-Deoxy-Manno-Octulosonate-8-Phosphatase (EC 3.1.3.45), encoded by ccc:G157_05525.
- CTP + KDO -> CMP-KDO + PPi + H+ in the cytosol. CTP:3-deoxy-D-manno-octulosonate cytidylyltransferase (EC 2.7.7.38), encoded by ccq:N149_0755 or lyj:FKV23_08795.
- CMP-KDO + KDO-lipid IV(A) <-> kdo2-lipid iva + CMP + H+ in the cytosol. Cmp-3-Deoxy-D-Manno-Oct-2-Ulosonate:(Kdo)-Lipid Iva 3-Deoxy-D-Manno-Oct-2-Ulosonate Transferase (EC 2.4.99.13), encoded by hhl:Halha_2401 or ccc:G157_05305 or ntn:D5366_02860 or hor:Hore_18890.
- kdo2-lipid iva + Dodecanoyl-ACP <-> Lauroyl-KDO2-lipid IV(A) + ACP in the cytosol. LAUROYLACYLTRAN-RXN (EC 2.3.1.-, 2.3.1.241), encoded by ccc:G157_03265.
- UDP-N-acetylglucosamine + H+ + HMA <-> UDP-3-O-(beta-hydroxymyristoyl)-N-acetylglucosamine + ACP in the cytosol. (R)-3-Hydroxytetradecanoly-[Acyl-Carrier-Protein]:Udp-N-Acetyl-Glucosamine 3-O-(3-Hydroxytetradecanoyl)Transferase (EC 2.3.1.129), encoded by ccc:G157_07375 or clx:CLAN_0205.
- H2O + UDP-3-O-(beta-hydroxymyristoyl)-N-acetylglucosamine <-> Acetate + UDP-3-O-(beta-hydroxymyristoyl)-D-glucosamine in the cytosol. LpxC deacetylase (EC 3.5.1.108), encoded by ccc:G157_08025 or bhp:BHAMNSH16_10135.
- UDP-2,3-bis(3-hydroxytetradecanoyl)glucosamine + ACP <-> UDP-3-O-(beta-hydroxymyristoyl)-D-glucosamine + HMA in the cytosol. (3R)-3-Hydroxymyristoyl-[Acyl-Carrier Protein]:Udp-3-O-[(3R)-3-Hydroxymyristoyl]-Alpha-D-Glucosamine N-Acetyltransferase (EC 2.3.1.191), encoded by xne:XNC1_0133 or ccol:BN865_08510.
- Lipid IV(A) + CMP-KDO <-> KDO-lipid IV(A) + CMP + H+ in the cytosol. Cmp-3-Deoxy-D-Manno-Oct-2-Ulosonate:Lipid Iva 3-Deoxy-D-Manno-Oct-2-Ulosonate Transferase (EC 2.4.99.12), encoded by hhl:Halha_2401 or ccc:G157_05305 or ntn:D5366_02860 or hor:Hore_18890.
- Sedoheptulose7-phosphate <-> D-Glycero-D-manno-heptose7-phosphate in the cytosol. sedoheptulose 7-phosphate isomerase (EC 5.3.1.28), encoded by ccq:N149_1094.
- ATP + D-Glycero-D-manno-heptose7-phosphate <-> ADP + H+ + D-Glycero-D-manno-heptose1-7-bisphosphate in the cytosol. D-glycero-D-manno-heptose 7-phosphate kinase (EC 2.7.1.167), encoded by ccq:N149_1095.
- D-Glycero-D-manno-heptose1-7-bisphosphate + H2O <-> D-Glycero-D-manno-heptose1-phosphate + Phosphate in the cytosol. D-Glycero-Beta-D-Manno-Heptose 1,7-Bisphosphate 7-Phosphohydrolase (EC 3.1.3.82), encoded by ccq:N149_1097.
- ATP + D-Glycero-D-manno-heptose1-phosphate -> PPi + ADP-D-glycero-D-manno-heptose in the cytosol. D-glycero-D-manno-hepose 1-phosphate adenyltransferase (EC 2.7.7.70), encoded by ccq:N149_1095.
- ADP-D-glycero-D-manno-heptose <-> ADP-L-glycero-D-manno-heptose in the cytosol. ADP-D-glycero-D-manno-heptose 6-epimerase (EC 5.1.3.20), encoded by ccq:N149_1096.
- Sedoheptulose7-phosphate <-> (5R)-5-[(1R)-1-hydroxy-2-(phosphonatooxy)ethyl]-alpha-D-lyxopyranose in the cytosol. D-glycero-alpha-D-manno-heptose 7-phosphate aldose-ketose-isomerase (EC 5.3.1.28), encoded by ccq:N149_1094.
- (5R)-5-[(1R)-1-hydroxy-2-(phosphonatooxy)ethyl]-1-O-phosphonato-alpha-D-lyxopyranose + H2O <-> 1-O-phosphonato-D-glycero-alpha-D-manno-heptopyranose + Phosphate in the cytosol. D-Glycero-Alpha-D-Manno-Heptose 1,7-Bisphosphate 7-Phosphohydrolase (EC 3.1.3.83), encoded by ccq:N149_1097.
- H2O + UDP-2,3-bis(3-hydroxytetradecanoyl)glucosamine -> 2 H+ + UMP + Lipid X in the cytosol. Udp-2,3-Diacylglucosamine Pyrophosphatase (EC 3.6.1.54), encoded by ccc:G157_07270.
- Lipid X + UDP-2,3-bis(3-hydroxytetradecanoyl)glucosamine <-> Lipid A disaccharide + UDP in the cytosol. Udp-2,3-Bis(3-Hydroxytetradecanoyl)Glucosamine:2,3-Bis-(3-Hydroxytetradecanoyl)-Alpha-D-Glucosaminyl-1-Phosphate 2,3-Bis(3-Hydroxytetradecanoyl)-Glucosaminyltransferase (EC 2.4.1.182), encoded by bacc:BRDCF_p905 or ccq:N149_0283.
- ATP + Lipid A disaccharide <-> ADP + H+ + Lipid IV(A) in the cytosol. Lipid-A 4'-Kinase (EC 2.7.1.130), encoded by ccc:G157_04845.

Genes: hhl:Halha_2401, ccc:G157_05305, ntn:D5366_02860, hor:Hore_18890, ccq:N149_1096, ccc:G157_07375, clx:CLAN_0205, ccq:N149_0381, ccc:G157_05525, xne:XNC1_0133, ccol:BN865_08510, ccq:N149_1094, ccq:N149_0755, lyj:FKV23_08795, bacc:BRDCF_p905, ccq:N149_0283, ccc:G157_08025, bhp:BHAMNSH16_10135, ccq:N149_1097, ccc:G157_03265, ccq:N149_1095, ccc:G157_07270, ccc:G157_04845

Subsystem: Lipopolysaccharide biosynthesis